One subsystem of GCA_029023785.1 (dienerlab/2026_strain_course), a genome-scale metabolic model of an organism or community that the file does not name: 6 reactions and 3 genes.

reaction | equation | compartment | EC | gene rule | PMID
2-iminopropanoate deaminase | H2O + 2-iminiopropanoate → Pyruvate + NH3 | cytosol | 3.5.99.10 | - | -
L-serine ammonia-lyase | L-Serine → Pyruvate + NH3 | cytosol | 4.3.1.17 | CP118955_1_2076 and CP118955_1_2077 | -
L-Serine hydro-lyase (deaminating) | L-Serine ⇌ H2O + Dehydroalanine | cytosol | 4.3.1.17 | CP118955_1_2076 and CP118955_1_2077 | -
2-Aminoacrylate aminohydrolase | H2O + Dehydroalanine → Pyruvate + NH3 | cytosol | 4.3.1.17 | CP118955_1_2076 and CP118955_1_2077 | -
5,10-Methylenetetrahydrofolate:glycine hydroxymethyltransferase | H2O + Glycine + 5-10-Methylenetetrahydrofolate ⇌ L-Serine + Tetrahydrofolate | cytosol | 2.1.2.1 | CP118955_1_1975 | -
5,10-methylenetetrahydromethanopterin:glycine hydroxymethyltransferase | L-Serine + H4MPT → H2O + Glycine + 5,10-Methylenetetrahydromethanopterin | cytosol | 2.1.2.1 | CP118955_1_1975 | - Closed in the default model.

Subsystem: glycine betaine degradation III